One subsystem of AGORA2 Acinetobacter baumannii IS 116, a genome-scale metabolic model of Acinetobacter baumannii IS 116, version 2.01: 5 reactions and 4 genes.

1. L-Arabinonate hydro-lyase, EC 4.2.1.25
   L-Arabinonate ⇌ 2-Dehydro-3-deoxy-L-pentonate + H2O  (cytosol)
   Genes: ACINIS116_RS22970

2. galactarate dehydratase, EC 4.2.1.42
   D-Galactarate → 5-Dehydro-4-deoxy-D-glucarate + H2O  (cytosol)
   Genes: ACINIS116_RS09710

3. 5-Dehydro-4-deoxy-D-glucarate hydro-lyase (decarboxylating), irreversible
   5-Dehydro-4-deoxy-D-glucarate + H+ → 2,5-Dioxopentanoate + CO2 + H2O  (cytosol)
   Genes: ACINIS116_RS09695

4. glucarate dehydratase, EC 4.2.1.40
   D-glucarate(2-) → 5-Dehydro-4-deoxy-D-glucarate + H2O  (cytosol)
   Genes: ACINIS116_RS09700

5. D-glucarate hydro-lyase, EC 4.2.1.40
   D-glucarate(2-) → 2-Dehydro-3-deoxy-D-glucarate + H2O  (cytosol)
   Genes: ACINIS116_RS09700

Genes: ACINIS116_RS22970, ACINIS116_RS09695, ACINIS116_RS09710, ACINIS116_RS09700

Subsystem: Ascorbate and aldarate metabolism